Cardiolipin Biosynthesis CL(i-12:0/a-25:0/i-13:0/i-20:0) (SMP0050877, PW051785)

Organism: Homo sapiens
Category: Disease

Summary
Cardiolipin (CL) is an important component of the inner mitochondrial membrane where it constitutes about 20% of the total lipid composition. It is essential for the optimal function of numerous enzymes that are involved in mitochondrial energy metabolism. (Wikipedia) Cardiolipin biosynthesis occurs mainly in the mitochondria, but there also exists an alternative synthesis route for CDP-diacylglycerol that takes place in the endoplasmic reticulum. This second route may supplement this pathway. All membrane-localized enzymes are coloured dark green in the image. First, dihydroxyacetone phosphate (or glycerone phosphate) from glycolysis is used by the cytosolic enzyme glycerol-3-phosphate dehydrogenase [NAD(+)] to synthesize sn-glycerol 3-phosphate. Second, the mitochondrial outer membrane enzyme glycerol-3-phosphate acyltransferase esterifies an acyl-group to the sn-1 position of sn-glycerol 3-phosphate to form 1-acyl-sn-glycerol 3-phosphate (lysophosphatidic acid or LPA). Third, the enzyme 1-acyl-sn-glycerol-3-phosphate acyltransferase converts LPA into phosphatidic acid (PA or 1,2-diacyl-sn-glycerol 3-phosphate) by esterifying an acyl-group to the sn-2 position of the glycerol backbone. PA is then transferred to the inner mitochondrial membrane to continue cardiolipin synthesis. Fourth, magnesium-dependent phosphatidate cytidylyltransferase catalyzes the conversion of PA into CDP-diacylglycerol. Fifth, CDP-diacylglycerol--glycerol-3-phosphate 3-phosphatidyltransferase synthesizes phosphatidylglycerophosphate (PGP). Sixth, phosphatidylglycerophosphatase and protein-tyrosine phosphatase dephosphorylates PGP to form phosphatidylglycerol (PG). Last, cardiolipin synthase catalyzes the synthesis of cardiolipin by transferring a phosphatidyl group from a second CDP-diacylglycerol to PG. It requires a divalent metal cation cofactor. Newly synthesized cardiolipins undergo remodeling, a process carried out by the enzyme tafazzin. A mutated tafazzin gene disrupts this post-synthetic remodeling and causes Barth syndrome (BTHS), an X-linked human disease (PMID: 16973164). BTHS patients seem to lack acyl specificity and consequently, many potential cardiolipin species can exist (PMID: 16226238).

Reactions and transport
1. NADH + Dihydroxyacetone phosphate + Hydrogen Ion => NAD + Glycerol 3-phosphate; enzyme: Glycerol-3-phosphate dehydrogenase [NAD(+)], cytoplasmic (GPD1)
2. Isododecanoyl-CoA + Glycerol 3-phosphate => Coenzyme A + LPA(i-12:0/0:0); enzyme: Glycerol-3-phosphate acyltransferase 1, mitochondrial (GPAM)
3. LPA(i-12:0/0:0) + Anteisopentacosanoyl-CoA => Coenzyme A + PA(i-12:0/a-25:0); enzyme: 1-acyl-sn-glycerol-3-phosphate acyltransferase epsilon (AGPAT5)
4. PA(i-12:0/a-25:0) + Cytidine triphosphate => CDP-DG(i-12:0/a-25:0) + Pyrophosphate; enzyme: Phosphatidate cytidylyltransferase 2 (CDS2); EC 2.7.7.41
5. CDP-DG(i-12:0/a-25:0) + Glycerol 3-phosphate => Cytidine monophosphate + PGP(i-12:0/a-25:0); enzyme: CDP-diacylglycerol--glycerol-3-phosphate 3-phosphatidyltransferase, mitochondrial (PGS1); EC 2.7.8.5
6. Water + PGP(i-12:0/a-25:0) => PG(i-12:0/a-25:0) + Phosphate; enzyme: Phosphatidylglycerophosphatase and protein-tyrosine phosphatase 1 (PTPMT1)
7. PG(i-12:0/a-25:0) + CDP-DG(i-13:0/i-20:0) => Cytidine monophosphate + CL(i-12:0/a-25:0/i-13:0/i-20:0); enzyme: Cardiolipin synthase (CRLS1)

Linked pathways
Glycolysis via Dihydroxyacetone phosphate

Proteins
Phosphatidate cytidylyltransferase 2 (CDS2, O95674); Cardiolipin synthase (CRLS1, Q9UJA2); CDP-diacylglycerol--glycerol-3-phosphate 3-phosphatidyltransferase, mitochondrial (PGS1, Q32NB8); Glycerol-3-phosphate acyltransferase 1, mitochondrial (GPAM, Q9HCL2); Glycerol-3-phosphate dehydrogenase [NAD(+)], cytoplasmic (GPD1, P21695); Phosphatidylglycerophosphatase and protein-tyrosine phosphatase 1 (PTPMT1, Q8WUK0); 1-acyl-sn-glycerol-3-phosphate acyltransferase epsilon (AGPAT5, Q9NUQ2)

Metabolites
Anteisopentacosanoyl-CoA; CDP-DG(i-12:0/a-25:0); CDP-DG(i-13:0/i-20:0); CL(i-12:0/a-25:0/i-13:0/i-20:0); Coenzyme A; Cytidine monophosphate; Cytidine triphosphate; Dihydroxyacetone phosphate; Glycerol 3-phosphate; Hydrogen Ion; Isododecanoyl-CoA; LPA(i-12:0/0:0); NAD; NADH; PA(i-12:0/a-25:0); PG(i-12:0/a-25:0); PGP(i-12:0/a-25:0); Phosphate; Pyrophosphate; Water

References
PMID 16678169, PMID 21173190, PMID 22409430, PMID 18238778, PMID 16460752, PMID 24549054, PMID 7772607, PMID 14702039, PMID 17974005